One subsystem of M13_S155.asm1 (Gibbons-Lab/2023_cdiff_venturelli), a genome-scale metabolic model of an organism or community that the file does not name: 5 reactions and 13 genes.
The model file names no subsystems; reactions are grouped by the subsystem or pathway that their identifiers have in BiGG, VMH, KEGG or MetaCyc, so a group may be only a fragment of its pathway.

1. Glutamine synthetase, EC 6.3.1.2
   ATP + L-Glutamate + Ammonium -> ADP + L-Glutamine + H+ + Phosphate  (cytosol)
   Genes: M13_S155_k141_105_164

2. Glutaminase, EC 1.4.1.13, 1.4.7.1, 3.5.1.2, 3.5.1.38, 4.3.3.6, 6.3.4.2, 6.3.5.2, 6.3.5.4, 6.3.5.5
   L-Glutamine + H2O -> L-Glutamate + Ammonium  (cytosol)
   Genes: M13_S155_k141_100_169 or M13_S155_k141_100_44 or M13_S155_k141_13_91 or M13_S155_k141_40_2 or M13_S155_k141_40_3 or M13_S155_k141_7_208 or M13_S155_k141_93_109 or M13_S155_k141_93_110 or M13_S155_k141_97_40

3. Glutamate dehydrogenase  NAD, EC 1.4.1.2, 1.4.1.3, 1.4.1.4
   L-Glutamate + H2O + Nicotinamide adenine dinucleotide <-> 2-Oxoglutarate + H+ + Nicotinamide adenine dinucleotide - reduced + Ammonium  (cytosol)
   Genes: M13_S155_k141_13_73

4. Glutamate synthase  NADH2, EC 1.4.1.14
   2-Oxoglutarate + L-Glutamine + H+ + Nicotinamide adenine dinucleotide - reduced -> 2 L-Glutamate + Nicotinamide adenine dinucleotide  (cytosol)
   Genes: M13_S155_k141_105_168 or M13_S155_k141_50_47 or M13_S155_k141_97_40

5. Glutamate synthase (NADPH), EC 1.4.1.13
   2-Oxoglutarate + L-Glutamine + H+ + Nicotinamide adenine dinucleotide phosphate - reduced -> 2 L-Glutamate + Nicotinamide adenine dinucleotide phosphate  (cytosol)
   Genes: M13_S155_k141_105_168 or M13_S155_k141_50_47 or M13_S155_k141_97_40

Genes: M13_S155_k141_105_164, M13_S155_k141_13_73, M13_S155_k141_100_169, M13_S155_k141_100_44, M13_S155_k141_13_91, M13_S155_k141_40_2, M13_S155_k141_40_3, M13_S155_k141_7_208, M13_S155_k141_93_109, M13_S155_k141_93_110, M13_S155_k141_97_40, M13_S155_k141_105_168, M13_S155_k141_50_47

Subsystem: Glutamate metabolism